One subsystem of Gut microbiome atlas model msp_0706, a genome-scale metabolic model of Dorea sp. Marseille-P4003 (metagenomic species pangenome msp_0706): 8 reactions.
The model file names no subsystems; reactions are grouped by the subsystem or pathway that their identifiers have in BiGG, VMH, KEGG or MetaCyc, so a group may be only a fragment of its pathway.

- H2O + Taurocholate <-> Taurine + Cholate in the cytosol. Taurocholate amidohydrolase (EC 3.5.1.24), no gene assigned.
- H2O + Taurochenodeoxycholate <-> Taurine + Chenodiol in the cytosol. chenodeoxycholoyltaurine amidohydrolase (EC 3.5.1.24, 3.5.1.74), no gene assigned.
- H2O + Glycochenodeoxycholate <-> Glycine + Chenodiol in the cytosol. Glycochenodeoxycholate amidohydrolase (EC 3.5.1.24), no gene assigned.
- H2O + Glycocholate <-> Glycine + Cholate in the cytosol. Glycocholate amidohydrolase (EC 3.5.1.24), no gene assigned.
- NADH + H+ + 7alpha-Hydroxy-5beta-cholestan-3-one -> NAD + 5beta-Cholestane-3alpha,7alpha-diol in the cytosol. 3alpha,7alpha-Dihydroxy-5beta-cholestane:NAD+ oxidoreductase (EC 1.1.1.50, 1.1.1.53), no gene assigned.
- NADPH + H+ + 7alpha-Hydroxy-5beta-cholestan-3-one -> NADP + 5beta-Cholestane-3alpha,7alpha-diol in the cytosol. 3alpha,7alpha-Dihydroxy-5beta-cholestane:NADP+ oxidoreductase (EC 1.1.1.50, 1.1.1.53), no gene assigned.
- NADH + H+ + 7alpha,12alpha-Dihydroxy-5beta-cholestan-3-one -> NAD + 3alpha,7alpha,12alpha-Trihydroxycoprostane in the cytosol. 3alpha,7alpha,12alpha-Trihydroxy-5beta-cholestane:NAD+ (EC 1.1.1.50, 1.1.1.53), no gene assigned.
- NADPH + H+ + 7alpha,12alpha-Dihydroxy-5beta-cholestan-3-one -> NADP + 3alpha,7alpha,12alpha-Trihydroxycoprostane in the cytosol. 3alpha,7alpha,12alpha-Trihydroxy-5beta-cholestane:NADP+ (EC 1.1.1.50, 1.1.1.53), no gene assigned.

Subsystem: Primary bile acid biosynthesis